A KEGG organism pathway
Organism: Rahnella bonaserana (Prokaryotes > Bacteria > Enterobacteria > Rahnella)
The steps and any description are KEGG's general ones. This genome's genes are matched to them by orthology.

## Reaction sequence 1
(1) Pyruvate => (S)-2-Acetolactate. (S)-2-Acetolactate + CO2 <=> 2 Pyruvate (R00226, EC 2.2.1.6). Catalysed by acetolactate synthase I/II/III large subunit: ilvI (QNM34_19020), alsS (QNM34_19635), ilvG (QNM34_21700); acetolactate synthase I/III small subunit: ilvN (QNM34_19015); acetolactate synthase II small subunit: ilvM (QNM34_21695).
(2) (S)-2-Acetolactate <=> 3-Hydroxy-3-methyl-2-oxobutanoic acid (R05071, EC 1.1.1.86). Catalysed by ketol-acid reductoisomerase: ilvC (QNM34_21670).
(3) 3-Hydroxy-3-methyl-2-oxobutanoic acid => (R)-2,3-Dihydroxy-3-methylbutanoate. (R)-2,3-Dihydroxy-3-methylbutanoate + NADP+ <=> 3-Hydroxy-3-methyl-2-oxobutanoic acid + NADPH + H+ (R04440, EC 1.1.1.86). Catalysed by ketol-acid reductoisomerase: ilvC.
- Alternative to steps 2-3: (S)-2-Acetolactate => (R)-2,3-Dihydroxy-3-methylbutanoate. (R)-2,3-Dihydroxy-3-methylbutanoate + NADP+ <=> (S)-2-Acetolactate + NADPH + H+ (R04439, EC 1.1.1.86). Catalysed by ketol-acid reductoisomerase: ilvC.
(4) (R)-2,3-Dihydroxy-3-methylbutanoate => 3-Methyl-2-oxobutanoic acid. (R)-2,3-Dihydroxy-3-methylbutanoate <=> 3-Methyl-2-oxobutanoic acid + H2O (R04441, EC 4.2.1.9). Catalysed by dihydroxy-acid dehydratase: ilvD (QNM34_21685).
(5) 3-Methyl-2-oxobutanoic acid <=> L-Valine. L-Valine + 2-Oxoglutarate <=> 3-Methyl-2-oxobutanoic acid + L-Glutamate (R01214, EC 2.6.1.42). Catalysed by branched-chain amino acid aminotransferase: QNM34_21690.
(6) New starting compound: 2-Oxobutanoate => (S)-2-Aceto-2-hydroxybutanoate. Pyruvate + 2-Oxobutanoate <=> (S)-2-Aceto-2-hydroxybutanoate + CO2 (R08648, EC 2.2.1.6). Catalysed by acetolactate synthase I/II/III large subunit: ilvI, alsS, ilvG; acetolactate synthase I/III small subunit: ilvN; acetolactate synthase II small subunit: ilvM.
(7) (S)-2-Aceto-2-hydroxybutanoate <=> (R)-3-Hydroxy-3-methyl-2-oxopentanoate (R05069, EC 1.1.1.86). Catalysed by ketol-acid reductoisomerase: ilvC.
(8) (R)-3-Hydroxy-3-methyl-2-oxopentanoate => (R)-2,3-Dihydroxy-3-methylpentanoate. (R)-2,3-Dihydroxy-3-methylpentanoate + NADP+ <=> (R)-3-Hydroxy-3-methyl-2-oxopentanoate + NADPH + H+ (R05068, EC 1.1.1.86). Catalysed by ketol-acid reductoisomerase: ilvC.
(9) (R)-2,3-Dihydroxy-3-methylpentanoate => (S)-3-Methyl-2-oxopentanoic acid. (R)-2,3-Dihydroxy-3-methylpentanoate <=> (S)-3-Methyl-2-oxopentanoic acid + H2O (R05070, EC 4.2.1.9). Catalysed by dihydroxy-acid dehydratase: ilvD.
(10) (S)-3-Methyl-2-oxopentanoic acid <=> L-Isoleucine. L-Isoleucine + 2-Oxoglutarate <=> (S)-3-Methyl-2-oxopentanoic acid + L-Glutamate (R02199, EC 2.6.1.42). Catalysed by branched-chain amino acid aminotransferase: QNM34_21690.

## Reaction sequence 2
(1) Oxaloacetate + Acetyl-CoA => Citrate. Citrate + CoA <=> Acetyl-CoA + H2O + Oxaloacetate (R00351, EC 2.3.3.1). Catalysed by citrate synthase: QNM34_16245.
(2) Citrate => Isocitrate. Citrate <=> cis-Aconitate + H2O (R01325, EC 4.2.1.3). Catalysed by aconitate hydratase 2 / 2-methylisocitrate dehydratase: acnB (QNM34_18780). Then: Isocitrate <=> cis-Aconitate + H2O (R01900, EC 4.2.1.3). Catalysed by aconitate hydratase 2 / 2-methylisocitrate dehydratase: acnB. Alternatively: Citrate <=> Isocitrate (R01324, EC 4.2.1.3). Catalysed by aconitate hydratase 2 / 2-methylisocitrate dehydratase: acnB.
(3) Isocitrate => 2-Oxoglutarate. Isocitrate + NADP+ <=> Oxalosuccinate + NADPH + H+ (R01899, EC 1.1.1.42). Catalysed by isocitrate dehydrogenase: icd (QNM34_14975). Then: Oxalosuccinate <=> 2-Oxoglutarate + CO2 (R00268, EC 1.1.1.42). Catalysed by isocitrate dehydrogenase: icd. Alternatively: Isocitrate + NADP+ <=> 2-Oxoglutarate + CO2 + NADPH + H+ (R00267, EC 1.1.1.42). Catalysed by isocitrate dehydrogenase: icd.

## Reaction sequence 3
(1) L-Glutamate => N-Acetyl-L-glutamate. Acetyl-CoA + L-Glutamate <=> CoA + N-Acetyl-L-glutamate (R00259, EC 2.3.1.1). Catalysed by amino-acid N-acetyltransferase: argA (QNM34_04285).
(2) N-Acetyl-L-glutamate => N-Acetyl-L-glutamate 5-phosphate. ATP + N-Acetyl-L-glutamate <=> ADP + N-Acetyl-L-glutamate 5-phosphate (R02649, EC 2.7.2.8). Catalysed by acetylglutamate kinase: argB (QNM34_21865).
(3) N-Acetyl-L-glutamate 5-phosphate => N-Acetyl-L-glutamate 5-semialdehyde. N-Acetyl-L-glutamate 5-semialdehyde + Orthophosphate + NADP+ <=> N-Acetyl-L-glutamate 5-phosphate + NADPH + H+ (R03443, EC 1.2.1.38). Catalysed by N-acetyl-gamma-glutamyl-phosphate reductase: argC (QNM34_21870).
(4) N-Acetyl-L-glutamate 5-semialdehyde => N-Acetylornithine. N-Acetylornithine + 2-Oxoglutarate <=> N-Acetyl-L-glutamate 5-semialdehyde + L-Glutamate (R02283, EC 2.6.1.11). Catalysed by acetylornithine/N-succinyldiaminopimelate aminotransferase: QNM34_01335.
(5) N-Acetylornithine => L-Ornithine. N-Acetylornithine + H2O <=> Acetate + L-Ornithine (R00669, EC 3.5.1.16). Catalysed by acetylornithine deacetylase: argE (QNM34_13505), argE (QNM34_21875).

## Reaction sequence 4
(1) 3-Methyl-2-oxobutanoic acid + Acetyl-CoA => alpha-Isopropylmalate. alpha-Isopropylmalate + CoA <=> Acetyl-CoA + 3-Methyl-2-oxobutanoic acid + H2O (R01213, EC 2.3.3.13). Catalysed by 2-isopropylmalate synthase: leuA (QNM34_15445), leuA (QNM34_19035).
(2) alpha-Isopropylmalate => (2R,3S)-3-Isopropylmalate. alpha-Isopropylmalate <=> 2-Isopropylmaleate + H2O (R03968, EC 4.2.1.33). Catalysed by 3-isopropylmalate/(R)-2-methylmalate dehydratase large subunit: leuC (QNM34_07125), leuC (QNM34_19045); 3-isopropylmalate/(R)-2-methylmalate dehydratase small subunit: leuD (QNM34_07120), leuD (QNM34_19050). Then: (2R,3S)-3-Isopropylmalate <=> 2-Isopropylmaleate + H2O (R04001, EC 4.2.1.33). Catalysed by 3-isopropylmalate/(R)-2-methylmalate dehydratase large subunit: leuC; 3-isopropylmalate/(R)-2-methylmalate dehydratase small subunit: leuD.
(3) (2R,3S)-3-Isopropylmalate => 4-Methyl-2-oxopentanoate. (2R,3S)-3-Isopropylmalate + NAD+ <=> (2S)-2-Isopropyl-3-oxosuccinate + NADH + H+ (R04426, EC 1.1.1.85). Catalysed by 3-isopropylmalate dehydrogenase: leuB (QNM34_19040). Then: 4-Methyl-2-oxopentanoate + CO2 <=> (2S)-2-Isopropyl-3-oxosuccinate (R01652). Non-enzymatic.

## Reaction sequence 5 (genes listed for only part of it)
(1) L-Aspartate => 4-Phospho-L-aspartate. ATP + L-Aspartate <=> ADP + 4-Phospho-L-aspartate (R00480, EC 2.7.2.4). Catalysed by aspartate kinase: lysC (QNM34_20790).
(2) 4-Phospho-L-aspartate => L-Aspartate 4-semialdehyde. L-Aspartate 4-semialdehyde + Orthophosphate + NADP+ <=> 4-Phospho-L-aspartate + NADPH + H+ (R02291, EC 1.2.1.11). Catalysed by aspartate-semialdehyde dehydrogenase: asd (QNM34_00920), asd (QNM34_10575).
(3) L-Aspartate 4-semialdehyde => L-2,4-Diaminobutanoate. L-Glutamate + L-Aspartate 4-semialdehyde <=> 2-Oxoglutarate + L-2,4-Diaminobutanoate (R06977, EC 2.6.1.76). Catalysed by diaminobutyrate-2-oxoglutarate transaminase: QNM34_08375.
(4) L-2,4-Diaminobutanoate => N(gamma)-Acetyldiaminobutyrate. Reaction R06978. No gene is listed for this step.
(5) N(gamma)-Acetyldiaminobutyrate => Ectoine. Reaction R06979. No gene is listed for this step.

## Reaction sequence 6 (genes listed for only part of it)
(1) Pyruvate => (R)-2-Methylmalate. Reaction R07399. No gene is listed for this step.
(2) (R)-2-Methylmalate => 2-Methylmaleate. (R)-2-Methylmalate <=> 2-Methylmaleate + H2O (R03896, EC 4.2.1.35). Catalysed by 3-isopropylmalate/(R)-2-methylmalate dehydratase large subunit: leuC; 3-isopropylmalate/(R)-2-methylmalate dehydratase small subunit: leuD.
(3) 2-Methylmaleate => D-erythro-3-Methylmalate. 2-Methylmaleate + H2O <=> D-erythro-3-Methylmalate (R03898, EC 4.2.1.35). Catalysed by 3-isopropylmalate/(R)-2-methylmalate dehydratase large subunit: leuC; 3-isopropylmalate/(R)-2-methylmalate dehydratase small subunit: leuD.
(4) D-erythro-3-Methylmalate => 2-Oxobutanoate. 2-Oxobutanoate + CO2 + NADH + H+ <=> D-erythro-3-Methylmalate + NAD+ (R00994, EC 1.1.1.85). Catalysed by 3-isopropylmalate dehydrogenase: leuB.

## Further reactions
- 2-Oxoglutarate <=> L-Glutamate. L-Alanine + 2-Oxoglutarate <=> Pyruvate + L-Glutamate (R00258, EC 2.6.1.2). Catalysed by alanine-synthesizing transaminase: QNM34_06450.
- Links 2-Oxoglutarate + L-Phenylalanine and L-Glutamate + Phenylpyruvate. L-Phenylalanine + 2-Oxoglutarate <=> Phenylpyruvate + L-Glutamate (R00694, EC 2.6.1.1). Catalysed by aspartate aminotransferase: QNM34_07625.
- Links 2-Oxoglutarate + L-Tyrosine and L-Glutamate + 3-(4-Hydroxyphenyl)pyruvate. L-Tyrosine + 2-Oxoglutarate <=> 3-(4-Hydroxyphenyl)pyruvate + L-Glutamate (R00734, EC 2.6.1.1). Catalysed by aspartate aminotransferase: QNM34_07625.
- 2-Oxoglutarate => Succinyl-CoA. 2-Oxoglutarate + CoA + NAD+ <=> Succinyl-CoA + CO2 + NADH + H+ (R08549, EC 1.2.1.105). Catalysed by 2-oxoglutarate dehydrogenase E1 component: sucA (QNM34_16220); dihydrolipoyl dehydrogenase: lpdA (QNM34_18825); 2-oxoglutarate dehydrogenase E2 component (dihydrolipoamide succinyltransferase): odhB (QNM34_16215).
- 2-Oxoadipate => Glutaryl-CoA. 2-Oxoadipate + CoA + NAD+ <=> Glutaryl-CoA + CO2 + NADH + H+ (R01933, EC 1.2.1.-). Catalysed by dihydrolipoyl dehydrogenase: lpdA; 2-oxoglutarate dehydrogenase E2 component (dihydrolipoamide succinyltransferase): odhB.
- Pyruvate => Acetyl-CoA. Pyruvate + CoA + NAD+ <=> Acetyl-CoA + CO2 + NADH + H+ (R00209, EC 1.2.1.104). Catalysed by pyruvate dehydrogenase E1 component: aceE (QNM34_18835); dihydrolipoyl dehydrogenase: lpdA; pyruvate dehydrogenase E2 component (dihydrolipoyllysine-residue acetyltransferase): aceF (QNM34_18830).
- (S)-2-Acetolactate => (R)-Acetoin. (S)-2-Acetolactate <=> (R)-Acetoin + CO2 (R02948, EC 4.1.1.5). Catalysed by acetolactate decarboxylase: budA (QNM34_19630).
- 3-Methyl-2-oxobutanoic acid => 2-Methylpropanoyl-CoA. 3-Methyl-2-oxobutanoic acid + CoA + NAD+ <=> 2-Methylpropanoyl-CoA + CO2 + NADH + H+ (R01210, EC 1.2.1.25). Catalysed by dihydrolipoyl dehydrogenase: lpdA.
- 2-Oxobutanoate <=> (S)-2-Aminobutanoate. (S)-2-Aminobutanoate + 2-Oxoglutarate <=> 2-Oxobutanoate + L-Glutamate (R10991, EC 2.6.1.42). Catalysed by branched-chain amino acid aminotransferase: QNM34_21690.
- (S)-3-Methyl-2-oxopentanoic acid => (S)-2-Methylbutanoyl-CoA. (S)-3-Methyl-2-oxopentanoic acid + CoA + NAD+ <=> (S)-2-Methylbutanoyl-CoA + CO2 + NADH + H+ (R03171, EC 1.2.1.25). Catalysed by dihydrolipoyl dehydrogenase: lpdA.
- Oxaloacetate <=> L-Aspartate. L-Aspartate + 2-Oxoglutarate <=> Oxaloacetate + L-Glutamate (R00355, EC 2.6.1.1). Catalysed by aspartate aminotransferase: QNM34_07625.
- alpha-Isopropylmalate => (2R,3S)-3-Isopropylmalate. (2R,3S)-3-Isopropylmalate <=> alpha-Isopropylmalate (R10170, EC 4.2.1.33). Catalysed by 3-isopropylmalate/(R)-2-methylmalate dehydratase large subunit: leuC; 3-isopropylmalate/(R)-2-methylmalate dehydratase small subunit: leuD.
- (2R,3S)-3-Isopropylmalate => 4-Methyl-2-oxopentanoate. (2R,3S)-3-Isopropylmalate + NAD+ <=> 4-Methyl-2-oxopentanoate + CO2 + NADH + H+ (R10052, EC 1.1.1.85). Catalysed by 3-isopropylmalate dehydrogenase: leuB.
- 4-Methyl-2-oxopentanoate <=> L-Leucine. L-Leucine + 2-Oxoglutarate <=> 4-Methyl-2-oxopentanoate + L-Glutamate (R01090, EC 2.6.1.42). Catalysed by branched-chain amino acid aminotransferase: QNM34_21690.
- 4-Methyl-2-oxopentanoate => 3-Methylbutanoyl-CoA. 4-Methyl-2-oxopentanoate + CoA + NAD+ <=> 3-Methylbutanoyl-CoA + CO2 + NADH + H+ (R01651, EC 1.2.1.25). Catalysed by dihydrolipoyl dehydrogenase: lpdA.
- 2-(2'-Methylthio)ethylmalic acid <=> 3-(2'-Methylthio)ethylmalic acid (R08620, EC 4.2.1.170). Catalysed by 3-isopropylmalate/(R)-2-methylmalate dehydratase large subunit: leuC.
- Links 2-Oxo-5-methylthiopentanoic acid and Homomethionine. 2-Oxo-5-methylthiopentanoic acid + L-Amino acid <=> Homomethionine + 2-Oxo acid (R08622, EC 2.6.1.-). Catalysed by branched-chain amino acid aminotransferase: QNM34_21690.
- 2-(3'-Methylthio)propylmalic acid <=> 3-(3'-Methylthio)propylmalic acid (R08624, EC 4.2.1.170). Catalysed by 3-isopropylmalate/(R)-2-methylmalate dehydratase large subunit: leuC.
- Links 2-Oxo-6-methylthiohexanoic acid and Dihomomethionine. 2-Oxo-6-methylthiohexanoic acid + L-Amino acid <=> Dihomomethionine + 2-Oxo acid (R08626, EC 2.6.1.-). Catalysed by branched-chain amino acid aminotransferase: QNM34_21690.
- 2-(4'-Methylthio)butylmalic acid <=> 3-(4'-Methylthio)butylmalic acid (R08628, EC 4.2.1.170). Catalysed by 3-isopropylmalate/(R)-2-methylmalate dehydratase large subunit: leuC.
- 2-(5'-Methylthio)pentylmalic acid <=> 3-(5'-Methylthio)pentylmalic acid (R08634, EC 4.2.1.170). Catalysed by 3-isopropylmalate/(R)-2-methylmalate dehydratase large subunit: leuC.
- 2-(6'-Methylthio)hexylmalic acid <=> 3-(6'-Methylthio)hexylmalic acid (R08641, EC 4.2.1.170). Catalysed by 3-isopropylmalate/(R)-2-methylmalate dehydratase large subunit: leuC.
- 2-(7'-Methylthio)heptylmalic acid <=> 3-(7'-Methylthio)heptylmalic acid (R08645, EC 4.2.1.170). Catalysed by 3-isopropylmalate/(R)-2-methylmalate dehydratase large subunit: leuC.

Name of this pathway: 2-Oxocarboxylic acid metabolism - Rahnella bonaserana
KEGG pathway rbon01210
Class: Pathway map

## Modules complete in this genome
- Valine/isoleucine biosynthesis, pyruvate => valine / 2-oxobutanoate => isoleucine (M00019)
- Ornithine biosynthesis, glutamate => ornithine (M00028)
- Citrate cycle, first carbon oxidation, oxaloacetate => 2-oxoglutarate (M00010)
- Citrate cycle, second carbon oxidation, 2-oxoglutarate => oxaloacetate (M00011)
- Leucine biosynthesis, 2-oxoisovalerate => 2-oxoisocaproate (M00432)
- Pyruvate oxidation, pyruvate => acetyl-CoA (M00307)
